One subsystem of Lactobacillus_johnsonii_MAG_01_testmultiplegenomes (TheMEMOLab/SalmonMicrobialGenomeAtlas_SMGA), a genome-scale metabolic model of Lactobacillus johnsonii: 5 reactions and 4 genes.

- Adenosine + H2O + H+ => Inosine + Ammonium in the cytosol. Adenosine Deaminase (EC 3.5.4.4), encoded by Lactobacillus_johnsonii_MAG_01__testmultiplegenomes.RAST.CDS.471 or Lactobacillus_johnsonii_MAG_01__testmultiplegenomes.RAST.CDS.472.
- Adenosine + H2O => Adenine + D-ribose in the cytosol. adenosine hydrolase (EC 3.2.2.1, 3.2.2.7, 3.2.2.8), encoded by Lactobacillus_johnsonii_MAG_01__testmultiplegenomes.RAST.CDS.248.
- 5-Hydroxy-2-oxo-4-ureido-2,5-dihydro-1H-imidazole-5-carboxylate + H+ => (R)-Allantoin + CO2 in the cytosol. R06605 (unclear reaction, KEGG), no gene assigned.
- H2O + IMP => Inosine + phosphate in the cytosol. 5-Nucleotidase (IMP) (EC 3.1.3.5, 3.1.3.99), encoded by Lactobacillus_johnsonii_MAG_01__testmultiplegenomes.RAST.CDS.74.
- 5-Hydroxyisourate + H2O <=> Allantoin + CO2 in the cytosol. RE3352C, no gene assigned.

Genes: Lactobacillus_johnsonii_MAG_01__testmultiplegenomes.RAST.CDS.471, Lactobacillus_johnsonii_MAG_01__testmultiplegenomes.RAST.CDS.472, Lactobacillus_johnsonii_MAG_01__testmultiplegenomes.RAST.CDS.248, Lactobacillus_johnsonii_MAG_01__testmultiplegenomes.RAST.CDS.74

Subsystem: Purine catabolism